Pyrimidine metabolism in an organism or community that the file does not name
Subsystem of Tepidimicrobiaceae_MAG_09_testmultiplegenomes (TheMEMOLab/SalmonMicrobialGenomeAtlas_SMGA), a genome-scale metabolic model of an organism or community that the file does not name. It holds 54 reactions and 24 genes.
The model file names no subsystems; reactions are grouped by the subsystem or pathway that their identifiers have in BiGG, VMH, KEGG or MetaCyc, so a group may be only a fragment of its pathway.

reaction | equation | compartment | EC | gene rule | PMID
ATP UDP phosphotransferase | ATP + UDP => ADP + UTP | cytosol | 2.7.4.6 | unknown gene | -
UTP cytidine 5 phosphotransferase | UTP + Cytidine => H+ + UDP + CMP | cytosol | 2.7.1.48 | Tepidimicrobiaceae_MAG_09__testmultiplegenomes.RAST.CDS.1387 | -
UTP ammonia ligase ADP forming | ATP + Ammonium + UTP => 2 H+ + ADP + Phosphate + CTP | cytosol | 6.3.4.2 | Tepidimicrobiaceae_MAG_09__testmultiplegenomes.RAST.CDS.1641 | -
CTP diphosphohydrolase diphosphate forming | H2O + CTP => 2 H+ + Diphosphate + CMP | cytosol | 3.6.1.-, 3.6.1.65, 3.6.1.8 | Tepidimicrobiaceae_MAG_09__testmultiplegenomes.RAST.CDS.641 | -
2 Deoxyuridine 5 triphosphate oxydized thioredoxin 2 oxidoreductase | CTP + Reduced thioredoxin => H2O + DCTP + Oxidized thioredoxin | cytosol | 1.17.4.2 | Tepidimicrobiaceae_MAG_09__testmultiplegenomes.RAST.CDS.1781 | -
dCTP uridine 5 phosphotransferase | Uridine + DCTP <=> H+ + UMP + DCDP | cytosol | 2.7.1.48 | Tepidimicrobiaceae_MAG_09__testmultiplegenomes.RAST.CDS.294 or Tepidimicrobiaceae_MAG_09__testmultiplegenomes.RAST.CDS.1387 | -
ATP dCMP phosphotransferase | ATP + H+ + DCMP <=> ADP + DCDP | cytosol | 2.7.4.14, 2.7.4.25 | Tepidimicrobiaceae_MAG_09__testmultiplegenomes.RAST.CDS.1710 | -
dCTP cytidine 5 phosphotransferase | Cytidine + DCTP <=> H+ + CMP + DCDP | cytosol | 2.7.1.48 | Tepidimicrobiaceae_MAG_09__testmultiplegenomes.RAST.CDS.294 or Tepidimicrobiaceae_MAG_09__testmultiplegenomes.RAST.CDS.1387 | -
ATP UMP phosphotransferase | ATP + H+ + UMP <=> ADP + UDP | cytosol | 2.7.4.14, 2.7.4.22, 2.7.4.4 | Tepidimicrobiaceae_MAG_09__testmultiplegenomes.RAST.CDS.366 | -
Uridine 5 monophosphate phosphohydrolase | H2O + UMP => Phosphate + Uridine | cytosol | 3.1.3.5 | Tepidimicrobiaceae_MAG_09__testmultiplegenomes.RAST.CDS.830 | -
ATP uridine 5 phosphotransferase | ATP + Uridine => H+ + ADP + UMP | cytosol | 2.7.1.48 | Tepidimicrobiaceae_MAG_09__testmultiplegenomes.RAST.CDS.1387 | -
ITP uridine 5 phosphotransferase | ITP + Uridine <=> H+ + UMP + IDP | cytosol | 2.7.1.48 | Tepidimicrobiaceae_MAG_09__testmultiplegenomes.RAST.CDS.1387 | -
ITP cytidine 5 phosphotransferase | Cytidine + ITP <=> H+ + CMP + IDP | cytosol | 2.7.1.48 | Tepidimicrobiaceae_MAG_09__testmultiplegenomes.RAST.CDS.1387 | -
dATP uridine 5 phosphotransferase | Uridine + DATP <=> H+ + UMP + DADP | cytosol | 2.7.1.48 | Tepidimicrobiaceae_MAG_09__testmultiplegenomes.RAST.CDS.294 or Tepidimicrobiaceae_MAG_09__testmultiplegenomes.RAST.CDS.1387 | -
dATP cytidine 5 phosphotransferase | Cytidine + DATP <=> H+ + CMP + DADP | cytosol | 2.7.1.48 | Tepidimicrobiaceae_MAG_09__testmultiplegenomes.RAST.CDS.294 or Tepidimicrobiaceae_MAG_09__testmultiplegenomes.RAST.CDS.1387 | -
dGTP uridine 5 phosphotransferase | Uridine + DGTP <=> H+ + UMP + DGDP | cytosol | 2.7.1.48 | Tepidimicrobiaceae_MAG_09__testmultiplegenomes.RAST.CDS.294 or Tepidimicrobiaceae_MAG_09__testmultiplegenomes.RAST.CDS.1387 | -
dGTP cytidine 5 phosphotransferase | Cytidine + DGTP <=> H+ + CMP + DGDP | cytosol | 2.7.1.48 | Tepidimicrobiaceae_MAG_09__testmultiplegenomes.RAST.CDS.294 or Tepidimicrobiaceae_MAG_09__testmultiplegenomes.RAST.CDS.1387 | -
dUTP uridine 5 phosphotransferase | Uridine + DUTP <=> H+ + UMP + DUDP | cytosol | 2.7.1.48 | Tepidimicrobiaceae_MAG_09__testmultiplegenomes.RAST.CDS.294 or Tepidimicrobiaceae_MAG_09__testmultiplegenomes.RAST.CDS.1387 | -
ATP dUMP phosphotransferase | ATP + H+ + DUMP <=> ADP + DUDP | cytosol | 2.7.4.4, 2.7.4.9 | Tepidimicrobiaceae_MAG_09__testmultiplegenomes.RAST.CDS.265 | -
dUTP cytidine 5 phosphotransferase | Cytidine + DUTP <=> H+ + CMP + DUDP | cytosol | 2.7.1.48 | Tepidimicrobiaceae_MAG_09__testmultiplegenomes.RAST.CDS.294 or Tepidimicrobiaceae_MAG_09__testmultiplegenomes.RAST.CDS.1387 | -
UTP uridine 5 phosphotransferase | UTP + Uridine => H+ + UDP + UMP | cytosol | 2.7.1.48 | Tepidimicrobiaceae_MAG_09__testmultiplegenomes.RAST.CDS.294 or Tepidimicrobiaceae_MAG_09__testmultiplegenomes.RAST.CDS.1387 | -
GTP uridine 5 phosphotransferase | GTP + Uridine => H+ + UMP + GDP | cytosol | 2.7.1.48 | Tepidimicrobiaceae_MAG_09__testmultiplegenomes.RAST.CDS.1387 | -
Uridine ribohydrolase | H2O + Uridine <=> Uracil + D-Ribose | cytosol | 3.2.2.3, 3.2.2.8 | Tepidimicrobiaceae_MAG_09__testmultiplegenomes.RAST.CDS.408 | -
Cytidine ribohydrolase | H2O + Cytidine <=> Cytosine + D-Ribose | cytosol | 3.2.2.3, 3.2.2.8 | Tepidimicrobiaceae_MAG_09__testmultiplegenomes.RAST.CDS.408 | -
Cytosine aminohydrolase | H2O + H+ + Cytosine => Ammonium + Uracil | cytosol | 3.5.4.1 | Tepidimicrobiaceae_MAG_09__testmultiplegenomes.RAST.CDS.2209 or Tepidimicrobiaceae_MAG_09__testmultiplegenomes.RAST.CDS.2210 | -
UMP diphosphate phospho alpha D ribosyltransferase | 5-Phospho-alpha-D-ribose 1-diphosphate + Uracil => H+ + Diphosphate + UMP | cytosol | 2.4.2.9 | Tepidimicrobiaceae_MAG_09__testmultiplegenomes.RAST.CDS.1430 and Tepidimicrobiaceae_MAG_09__testmultiplegenomes.RAST.CDS.124 | -
uracil hydro lyase adding D ribose 5 phosphatepseudouridine 5 phosphate forming | Uracil + Alpha-D-Ribose 5-phosphate => H2O + Pseudouridine 5 phosphate | cytosol | 3.2.-.-, 4.2.1.70 | Tepidimicrobiaceae_MAG_09__testmultiplegenomes.RAST.CDS.2166 | -
Uridine phosphate alpha D ribosyltransferase | Phosphate + Uridine <=> Uracil + Alpha-D-Ribose 1-phosphate | cytosol | 2.4.2.2, 2.4.2.3 | Tepidimicrobiaceae_MAG_09__testmultiplegenomes.RAST.CDS.1730 | -
Cytidine orthophosphate alpha D ribosyltransferase | Phosphate + Cytidine <=> Cytosine + Alpha-D-Ribose 1-phosphate | cytosol | 2.4.2.2 | Tepidimicrobiaceae_MAG_09__testmultiplegenomes.RAST.CDS.1730 | -
deoxyuridine orthophosphate 2 deoxy D ribosyltransferase | Phosphate + Deoxyuridine <=> Uracil + 2-Deoxy-D-ribose 1-phosphate | cytosol | 2.4.2.1, 2.4.2.23, 2.4.2.3 | (Tepidimicrobiaceae_MAG_09__testmultiplegenomes.RAST.CDS.402 or Tepidimicrobiaceae_MAG_09__testmultiplegenomes.RAST.CDS.912) or Tepidimicrobiaceae_MAG_09__testmultiplegenomes.RAST.CDS.1730 | -
thymidine phosphate deoxy alpha D ribosyltransferase | Phosphate + Thymidine <=> Thymine + 2-Deoxy-D-ribose 1-phosphate | cytosol | 2.4.2.2, 2.4.2.4 | Tepidimicrobiaceae_MAG_09__testmultiplegenomes.RAST.CDS.1730 | -
dTTP uridine 5 phosphotransferase | Uridine + DTTP => H+ + UMP + DTDP | cytosol | 2.7.1.48 | Tepidimicrobiaceae_MAG_09__testmultiplegenomes.RAST.CDS.294 or Tepidimicrobiaceae_MAG_09__testmultiplegenomes.RAST.CDS.1387 | -
ATP dTDP phosphotransferase | ATP + DTDP => ADP + DTTP | cytosol | 2.7.4.6 | unknown gene | -
dTTP cytidine 5 phosphotransferase | Cytidine + DTTP => H+ + CMP + DTDP | cytosol | 2.7.1.48 | Tepidimicrobiaceae_MAG_09__testmultiplegenomes.RAST.CDS.294 or Tepidimicrobiaceae_MAG_09__testmultiplegenomes.RAST.CDS.1387 | -
ATP dTMP phosphotransferase | ATP + H+ + DTMP <=> ADP + DTDP | cytosol | 2.7.4.12, 2.7.4.13, 2.7.4.9 | Tepidimicrobiaceae_MAG_09__testmultiplegenomes.RAST.CDS.265 | -
NADPH oxidized thioredoxin oxidoreductase | H+ + Nicotinamide adenine dinucleotide phosphate - reduced + Oxidized thioredoxin <=> Nicotinamide adenine dinucleotide phosphate + Reduced thioredoxin | cytosol | 1.6.4.5, 1.8.1.9 | Tepidimicrobiaceae_MAG_09__testmultiplegenomes.RAST.CDS.1986 | -
2 Deoxyuridine 5 triphosphate oxydized thioredoxin 2 oxidoreductase | UTP + Reduced thioredoxin => H2O + DUTP + Oxidized thioredoxin | cytosol | 1.17.4.2 | Tepidimicrobiaceae_MAG_09__testmultiplegenomes.RAST.CDS.1781 | -
dUTP nucleotidohydrolase | H2O + DUTP => 2 H+ + Diphosphate + DUMP | cytosol | 3.6.1.19, 3.6.1.23 | Tepidimicrobiaceae_MAG_09__testmultiplegenomes.RAST.CDS.1677 | -
2 Deoxyuridine 5 monophosphate phosphohydrolase | H2O + DUMP => Phosphate + Deoxyuridine | cytosol | 3.1.3.5 | Tepidimicrobiaceae_MAG_09__testmultiplegenomes.RAST.CDS.830 or Tepidimicrobiaceae_MAG_09__testmultiplegenomes.RAST.CDS.830 | -
ATP deoxyuridine 5 phosphotransferase | ATP + Deoxyuridine => H+ + ADP + DUMP | cytosol | 2.7.1.21 | Tepidimicrobiaceae_MAG_09__testmultiplegenomes.RAST.CDS.1143 | -
UTP L glutamine amido ligase ADP forming | ATP + H2O + UTP + L-Glutamine => 2 H+ + ADP + Phosphate + L-Glutamate + CTP | cytosol | 6.3.4.2 | Tepidimicrobiaceae_MAG_09__testmultiplegenomes.RAST.CDS.1641 | -
Uridine triphosphate pyrophosphohydrolase | H2O + UTP => 2 H+ + Diphosphate + UMP | cytosol | 3.6.1.19, 3.6.1.8 | Tepidimicrobiaceae_MAG_09__testmultiplegenomes.RAST.CDS.641 | -
Cytidine 5 monophosphate phosphohydrolase | H2O + CMP => Phosphate + Cytidine | cytosol | 3.1.3.5, 3.1.3.91 | Tepidimicrobiaceae_MAG_09__testmultiplegenomes.RAST.CDS.830 | -
ATP cytidine 5 phosphotransferase | ATP + Cytidine => H+ + ADP + CMP | cytosol | 2.7.1.-, 2.7.1.213, 2.7.1.48 | Tepidimicrobiaceae_MAG_09__testmultiplegenomes.RAST.CDS.1387 | -
GTP cytidine 5 phosphotransferase | GTP + Cytidine => H+ + GDP + CMP | cytosol | 2.7.1.-, 2.7.1.48 | Tepidimicrobiaceae_MAG_09__testmultiplegenomes.RAST.CDS.1387 | -
Cytidine aminohydrolase | H2O + H+ + Cytidine => Ammonium + Uridine | cytosol | 3.5.4.5 | Tepidimicrobiaceae_MAG_09__testmultiplegenomes.RAST.CDS.1212 | -
ATP CMP phosphotransferase | ATP + H+ + CMP <=> ADP + CDP | cytosol | 2.7.4.14, 2.7.4.25 | Tepidimicrobiaceae_MAG_09__testmultiplegenomes.RAST.CDS.1710 | -
P1 P4 bis5 uridyl tetraphosphate uridylohydrolase | H2O + up4g => H+ + UTP + UMP | cytosol | 3.6.1.17 | Tepidimicrobiaceae_MAG_09__testmultiplegenomes.RAST.CDS.1202 | -
5 Methylcytosine aminohydrolase | H2O + H+ + 5mtc => Ammonium + Thymine | cytosol | 3.5.4.1 | Tepidimicrobiaceae_MAG_09__testmultiplegenomes.RAST.CDS.2209 or Tepidimicrobiaceae_MAG_09__testmultiplegenomes.RAST.CDS.2210 | -
dCMP aminohydrolase | H2O + H+ + DCMP => Ammonium + DUMP | cytosol | 3.5.4.12 | Tepidimicrobiaceae_MAG_09__testmultiplegenomes.RAST.CDS.663 | -
2 Deoxycytidine 5 monophosphate phosphohydrolase | H2O + DCMP => Phosphate + Deoxycytidine | cytosol | 3.1.3.-, 3.1.3.5 | Tepidimicrobiaceae_MAG_09__testmultiplegenomes.RAST.CDS.830 | -
Deoxycytidine aminohydrolase | H2O + H+ + Deoxycytidine => Ammonium + Deoxyuridine | cytosol | 3.5.4.14, 3.5.4.5 | Tepidimicrobiaceae_MAG_09__testmultiplegenomes.RAST.CDS.1212 | -
ATP thymidine 5 phosphotransferase | ATP + Thymidine => H+ + ADP + DTMP | cytosol | 2.7.1.21 | Tepidimicrobiaceae_MAG_09__testmultiplegenomes.RAST.CDS.1143 | -
Thymidylate 5 phosphohydrolase | H2O + DTMP => Phosphate + Thymidine | cytosol | 3.1.3.35, 3.1.3.5 | Tepidimicrobiaceae_MAG_09__testmultiplegenomes.RAST.CDS.830 | -